AGORA2 Staphylococcus aureus M1556, a genome-scale metabolic model of Staphylococcus aureus M1556: subsystems with one or two reactions

Polycyclic aromatic hydrocarbon degradation
- 1-Hydroxy-2-naphthoate + 2 H+ + NADH + O2 => 1,2-Naphthalenediol + CO2 + H2O + NAD+ in the cytosol. Salicylate hydroxylase (EC 1.14.13.1), encoded by UEM_RS15265.
- H+ + NADH + O2 + Salicylic acid, o-Hydroxybenzoic acid => Catechol + CO2 + H2O + NAD+ in the cytosol. salicylate,NADH:oxygen oxidoreductase (1-hydroxylating, decarboxylating) (EC 1.14.13.1), encoded by UEM_RS15265.

Benzoate degradation
- 2-Hydroxymuconate <=> 4-Oxalocrotonate in the cytosol. 4-oxalocrotonate tautomerase (EC 5.3.2.6), encoded by UEM_RS10250.

Vitamin B6 metabolism
- H2O + O-Phospho-4-hydroxy-L-threonine => 4-Hydroxy-L-threonine + phosphate in the cytosol. 4-Hydroxy-L-threonine synthase (EC 4.2.3.1), encoded by UEM_RS10085.
- Glyceraldehyde 3-phosphate + L-glutamine + D-ribulose 5-phosphate(2-) => L-glutamate + 3 H2O + H+ + phosphate + Pyridoxal 5-phosphate in the cytosol. Pyridoxine biosynthesis glutamine amidotransferase (EC 2.4.2.-), encoded by UEM_RS06310 or UEM_RS06305.

Aminobenzoate degradation
- 4-nitrophenyl phosphate(2-) + H2O => H+ + phosphate + 4-Hydroxynitrobenzene, p-Nitrophenol in the cytosol. 4-Nitrophenyl phosphate phosphohydrolase (EC 3.1.3.1, 3.1.3.2, 3.1.3.41), encoded by UEM_RS16860.
- Benzamide + H2O => benzoate + Ammonium in the cytosol. Acylamide aminohydrolase (EC 3.5.1.4), encoded by UEM_RS13915.

Methane metabolism
- formaldehyde + D-ribulose 5-phosphate(2-) <=> D-arabino-6-Phospho-hex-3-ulose in the cytosol. D-arabino-3-Hexulose 6-phosphate formaldehyde-lyase (EC 4.1.2.43), encoded by UEM_RS06560.
- D-arabino-6-Phospho-hex-3-ulose <=> D-Fructose 6-phosphate in the cytosol. 6-phospho-3-hexuloisomerase (EC 5.3.1.27), encoded by UEM_RS06565.

Oxidative phosphorylation
- 4 H+ [cytosol] + 0.5 O2 [cytosol] + Ubiquinol-8 [cytosol] => H2O [cytosol] + 4 H+ [extracellular space] + Ubiquinone-8 [cytosol]. Cytochrome Cbb3 oxidase (Ubiquinol) (EC 1.10.3.10), encoded by 1158503.3.920_10.peg or 1158503.3.921_9.peg or 1158503.3.922_11.peg or 1158503.3.923_12.peg.
- H2O + Diphosphate => H+ + 2 phosphate in the cytosol. Inorganic Diphosphatase (EC 3.6.1.1), encoded by UEM_RS13470.

tRNA Charging
- L-Glutamyl-tRNA(Glu) + H+ + NADPH => L-Glutamate 1-semialdehyde + NADP+ + tRNA (Glu) in the cytosol. glutamyl-tRNA reductase (EC 1.2.1.70), encoded by UEM_RS11785.
- ATP + L-glutamate + tRNA (Glu) => AMP + L-Glutamyl-tRNA(Glu) + Diphosphate in the cytosol. Glutamyl-tRNA synthetase (EC 6.1.1.17), encoded by UEM_RS06350.

Miscellaneous
- CO2 + H2O <=> H+ + Bicarbonate in the cytosol. Carboxylic Acid Dissociation (EC 4.2.1.1), no gene assigned.

Selenoamino acid metabolism
- H2O + selenomethionine <=> 2-Oxobutanoate + Methaneselenol + Ammonium in the cytosol. Cystathionine Gamma-Lyase (EC 4.4.1.1), encoded by 1158503.3.379.peg.

Biosynthesis of siderophore group nonribosomal peptides
- H2O + Isochorismate => 2,3-Dihydro-2,3-dihydroxybenzoate + Pyruvate in the cytosol. isochorismatase (EC 3.3.2.1), encoded by UEM_RS16945.

Nitrogen metabolism
- NADH + 2 Nitric oxide + 2 O2 => H+ + NAD+ + 2 Nitrate in the cytosol. nitric oxide dioxygenase (EC 1.14.12.17), encoded by 1158503.3.185_88.peg.
- NADPH + 2 Nitric oxide + 2 O2 => H+ + NADP+ + 2 Nitrate in the cytosol. nitric oxide dioxygenase (EC 1.14.12.17), encoded by 1158503.3.185_88.peg.

Lipoate metabolism
- ATP + Lipoate <=> lipoyl-AMP(1-) + Diphosphate in the cytosol. RE1944 (EC 2.3.1.65), encoded by UEM_RS05420 or UEM_RS08585.

Sulfur metabolism
- 5 H+ + 3 NADPH + Sulfite => 3 H2O + Hydrogen sulfide + 3 NADP+ in the cytosol. sulfite reductase (NADPH2) (EC 1.8.1.2), encoded by 1158503.3.2534_15.peg.
- H+ + NADPH + Oxidized thioredoxin <=> NADP+ + Reduced thioredoxin in the cytosol. Thioredoxin reductase (EC 1.8.1.9), encoded by UEM_RS07510 or UEM_RS15600 or UEM_RS10805.

Others
- H2O + Peptide-L-methionine + Oxidized thioredoxin <=> Peptide-L-methionine (R)-S-oxide + Reduced thioredoxin in the cytosol. Peptide-methionine thioredoxin-disulfide S-oxidoreductase, encoded by UEM_RS10545.